Lactobacillus paralimentarius DSM 19674 (Tjmoutinho/Lactobacillus): Porphyrin and chlorophyll metabolism
Organism: Companilactobacillus paralimentarius
16 reactions and 2 genes.
The model file names no subsystems; reactions are grouped by the subsystem or pathway that their identifiers have in BiGG, VMH, KEGG or MetaCyc, so a group may be only a fragment of its pathway.

reaction | equation | compartment | EC | gene rule | PMID
rxn06979_c: cobyrinate:L-glutamine amido-ligase (ADP-forming) | 2 H2O + 2 ATP + 2 L-Glutamine + Cobyrinate <=> 2 ADP + 2 Phosphate + 2 L-Glutamate + 2 H+ + Cob(II)yrinate diamide | cytosol | 6.3.5.11 | 1423788_._3_._peg_._2402 | -
rxn06937_c: L-Glutamate:tRNA(Glu) ligase (AMP-forming) | ATP + L-Glutamate + tRNA-Glu => PPi + AMP + H+ + L-Glutamyl-tRNA-Glu | cytosol | 6.1.1.17, 6.1.1.24 | 1423788_._3_._peg_._372 | -
rxn00224_c: protoheme ferro-lyase (protoporphyrin-forming) | Heme + 2 H+ => Protoporphyrin + Fe2+ | cytosol | 4.99.1.1 | - | -
rxn02304_c: Protoporphyrinogen-IX:oxygen oxidoreductase | 6 H2O + 2 Protoporphyrin => 3 O2 + 2 ProtoporphyrinogenIX | cytosol | 1.3.3.4 | - | -
rxn02303_c: Coproporphyrinogen:oxygen oxidoreductase(decarboxylating) | 2 H2O + 2 CO2 + ProtoporphyrinogenIX => O2 + 2 H+ + CoproporphyrinogenIII | cytosol | 1.3.3.3 | - | -
rxn02288_c: Uroporphyrinogen-III carboxy-lyase | 4 CO2 + CoproporphyrinogenIII => 4 H+ + UroporphyrinogenIII | cytosol | 4.1.1.37 | - | -
rxn02287_c: S-Adenosyl-L-methionine:uroporphyrin-III C-methyltransferase | 2 S-Adenosyl-L-methionine + UroporphyrinogenIII => 2 S-Adenosyl-homocysteine + H+ + Precorrin 2 | cytosol | 2.1.1.107 | - | -
rxn02774_c: S-Adenosyl-L-methionine:uroporphyrin-III C-methyltransferase | NAD + Precorrin 2 => NADH + 2 H+ + Sirohydrochlorin | cytosol | 1.3.1.76 | - | -
rxn02056_c: S-Adenosyl-L-methionine:uroporphyrin-III C-methyltransferase | Sirohydrochlorin + Fe2+ => 2 H+ + Siroheme | cytosol | 4.99.1.4 | - | -
rxn05029_c: ATP:cobinamide Cobeta-adenosyltransferase | ATP + H+ + Cobinamide => Triphosphate + Adenosyl cobinamide | cytosol | 2.5.1.17 | - | -
rxn03536_c: Adenosyl cobinamide kinase | ATP + Adenosyl cobinamide => ADP + H+ + Adenosyl cobinamide phosphate | cytosol | 2.7.1.156 | - | -
rxn03537_c: Adenosyl cobinamide phosphate guanyltransferase | GTP + Adenosyl cobinamide phosphate => PPi + H+ + Adenosylcobinamide-GDP | cytosol | 2.7.7.62 | - | -
rxn03538_c: Adenosylcobalamin 5'-phosphate synthase | alpha-Ribazole + Adenosylcobinamide-GDP => H+ + GMP + Calomide | cytosol | 2.7.8.26 | - | -
rxn02897_c: Nicotinate-nucleotide:dimethylbenzimidazole phospho-D-ribosyltransferase | Nicotinate ribonucleotide + Dimethylbenzimidazole => H+ + Niacin + alpha-Ribazole 5'-phosphate | cytosol | 2.4.2.21 | - | -
rxn03150_c: alpha-ribazole 5-phosphate phosphatase | H2O + alpha-Ribazole 5'-phosphate => Phosphate + alpha-Ribazole | cytosol | 3.1.3.73 | - | -
rxn00056_c: Fe(II):oxygen oxidoreductase | 2 H2O + 4 fe3 => O2 + 4 H+ + 4 Fe2+ | cytosol | 1.16.3.1 | - | -